Alanine and aspartate metabolism in an organism or community that the file does not name
Subsystem of Tepidimicrobiaceae_MAG_06_testmultiplegenomes (TheMEMOLab/SalmonMicrobialGenomeAtlas_SMGA), a genome-scale metabolic model of an organism or community that the file does not name. It holds 6 reactions and 10 genes.

1. Alanine Racemase, EC 5.1.1.1
   L-alanine <-> D-alanine  (cytosol)
   Genes: (Tepidimicrobiaceae_MAG_06__testmultiplegenomes.RAST.CDS.1959 or Tepidimicrobiaceae_MAG_06__testmultiplegenomes.RAST.CDS.1958) or Tepidimicrobiaceae_MAG_06__testmultiplegenomes.RAST.CDS.430

2. D-alanine--D-alanine ligase (EC 6.3.2.4)
   2 D-alanine + ATP -> ADP + D-Alanyl-D-alanine + proton + hydrogenphosphate  (cytosol)
   Genes: Tepidimicrobiaceae_MAG_06__testmultiplegenomes.RAST.CDS.98 or Tepidimicrobiaceae_MAG_06__testmultiplegenomes.RAST.CDS.1614

3. aspartase racemase, EC 5.1.1.13
   D-aspartate <-> L-aspartate  (cytosol)
   Genes: Tepidimicrobiaceae_MAG_06__testmultiplegenomes.RAST.CDS.430

4. asparagine synthetase, EC 6.3.1.1, 6.3.5.4
   L-aspartate + ATP + Ammonium -> AMP + L-asparagine + proton + Diphosphate  (cytosol)
   Genes: Tepidimicrobiaceae_MAG_06__testmultiplegenomes.RAST.CDS.1045

5. L-Asparagine Amidohydrolase / Cyanoamino Acid Metabolism / Nitrogen Metabolism Ec:3.5.1.1 Ec:3.5.1.38
   L-asparagine + Water -> L-aspartate + Ammonium  (cytosol)
   Genes: Tepidimicrobiaceae_MAG_06__testmultiplegenomes.RAST.CDS.157

6. Aspartate Transaminase, EC 2.6.1.1
   2-Oxoglutarate + L-aspartate <-> L-glutamate + Oxaloacetate  (cytosol)
   Genes: Tepidimicrobiaceae_MAG_06__testmultiplegenomes.RAST.CDS.1609 or (Tepidimicrobiaceae_MAG_06__testmultiplegenomes.RAST.CDS.1600 or Tepidimicrobiaceae_MAG_06__testmultiplegenomes.RAST.CDS.1407)